One subsystem of AGORA2 Blautia nov ERR1022306, a genome-scale metabolic model of Blautia nov ERR1022306, version 2.01: 19 reactions and 23 genes.

reaction | equation | compartment | EC | gene rule | PMID
Deoxyribokinase | ATP + 2-deoxy-D-ribose → 2-deoxy-D-ribose 5-phosphate(2-) + ADP + H+ | cytosol | 2.7.1.15 | ERR1022306.contigs.RAST.CDS.3139 | -
2-Deoxy-D-ribose-5-phosphate acetaldehyde-lyase | 2-deoxy-D-ribose 5-phosphate(2-) ⇌ Acetaldehyde + Glyceraldehyde 3-phosphate | cytosol | 4.1.2.4 | ERR1022306.contigs.RAST.CDS.934 | -
2-dehydro-3-deoxy-D-gluconate-6-phosphate | 2-Dehydro-3-deoxy-D-gluconate 6-phosphate ⇌ Glyceraldehyde 3-phosphate + Pyruvate | cytosol | 4.1.2.14 | ERR1022306.contigs.RAST.CDS.89 and ERR1022306.contigs.RAST.CDS.89 | -
Transaldolase | Glyceraldehyde 3-phosphate + Sedoheptulose 7-phosphate ⇌ D-Erythrose 4-phosphate + D-Fructose 6-phosphate | cytosol | 2.2.1.2 | ERR1022306.contigs.RAST.CDS.2724 | -
Sedoheptulose 1,7-bisphosphate D-glyceraldehyde-3-phosphate-lyase | Sedoheptulose 1,7-bisphosphate ⇌ Dihydroxyacetone phosphate + D-Erythrose 4-phosphate | cytosol | 4.1.2.13 | ERR1022306.contigs.RAST.CDS.2179 or ERR1022306.contigs.RAST.CDS.2977 | -
Transketolase | D-Erythrose 4-phosphate + D-xylulose 5-phosphate(2-) ⇌ D-Fructose 6-phosphate + Glyceraldehyde 3-phosphate | cytosol | 2.2.1.1 | (ERR1022306.contigs.RAST.CDS.2726 or ERR1022306.contigs.RAST.CDS.1602) or (ERR1022306.contigs.RAST.CDS.1601 or ERR1022306.contigs.RAST.CDS.2725) | -
Transketolase | alpha-D-Ribose 5-phosphate + D-xylulose 5-phosphate(2-) ⇌ Glyceraldehyde 3-phosphate + Sedoheptulose 7-phosphate | cytosol | 2.2.1.1 | (ERR1022306.contigs.RAST.CDS.1602 or ERR1022306.contigs.RAST.CDS.2726) or (ERR1022306.contigs.RAST.CDS.2725 or ERR1022306.contigs.RAST.CDS.1601) | -
ATPSedoheptulose 7-phosphate 1-phosphotransferase | ATP + Sedoheptulose 7-phosphate → ADP + H+ + Sedoheptulose 1,7-bisphosphate | cytosol | 2.7.1.11 | ERR1022306.contigs.RAST.CDS.708 or ERR1022306.contigs.RAST.CDS.2719 or ERR1022306.contigs.RAST.CDS.2358 | -
2-Deoxy-D-Ribose 1-Phosphate 1, 5-Phosphomutase Ec:5.4.2.7 | 2-Deoxy-D-ribose 1-phosphate ⇌ 2-deoxy-D-ribose 5-phosphate(2-) | cytosol | 5.4.2.7 | ERR1022306.contigs.RAST.CDS.932 | -
6-Phosphogluconolactonase | 6-phospho-D-glucono-1,5-lactone + H2O → 6-Phospho-D-gluconate + H+ | cytosol | 3.1.1.31 | ERR1022306.contigs.RAST.CDS.818 | -
Phosphopentomutase | alpha-D-Ribose 1-phosphate ⇌ alpha-D-Ribose 5-phosphate | cytosol | 5.4.2.-, 5.4.2.2, 5.4.2.7 | ERR1022306.contigs.RAST.CDS.932 | -
Phosphoribosylpyrophosphate Synthetase | ATP + alpha-D-Ribose 5-phosphate ⇌ AMP + H+ + 5-Phospho-alpha-D-ribose 1-diphosphate | cytosol | 2.7.6.1 | ERR1022306.contigs.RAST.CDS.779 or ERR1022306.contigs.RAST.CDS.2695 | -
Ribose-5-Phosphate Isomerase | alpha-D-Ribose 5-phosphate ⇌ D-ribulose 5-phosphate(2-) | cytosol | 5.3.1.6 | ERR1022306.contigs.RAST.CDS.2391 | -
Ribulose 5-Phosphate 3-Epimerase | D-ribulose 5-phosphate(2-) ⇌ D-xylulose 5-phosphate(2-) | cytosol | 5.1.3.1 | ERR1022306.contigs.RAST.CDS.1476 | -
Ribokinase | ATP + D-ribose → ADP + H+ + alpha-D-Ribose 5-phosphate | cytosol | 2.7.1.15 | ERR1022306.contigs.RAST.CDS.3139 | -
D-Ribulokinase | ATP + D-ribulose → ADP + H+ + D-ribulose 5-phosphate(2-) | cytosol | 2.7.1.47 | ERR1022306.contigs.RAST.CDS.363 | -
L-ribulokinase (L-ribulose) | ATP + L-Ribulose → ADP + H+ + L-Ribulose 5-phosphate | cytosol | 2.7.1.16 | ERR1022306.contigs.RAST.CDS.363 | -
Xylitol Dehydrogenase (D-Xyulose-Forming) | NAD+ + xylitol ⇌ H+ + NADH + D-xylulose | cytosol | 1.1.1.9 | ERR1022306.contigs.RAST.CDS.3285 | -
Xylulokinase | ATP + D-xylulose → ADP + H+ + D-xylulose 5-phosphate(2-) | cytosol | 2.7.1.17 | ERR1022306.contigs.RAST.CDS.2034 or ERR1022306.contigs.RAST.CDS.2181 | -

Genes: ERR1022306.contigs.RAST.CDS.3139, ERR1022306.contigs.RAST.CDS.934, ERR1022306.contigs.RAST.CDS.89, ERR1022306.contigs.RAST.CDS.2179, ERR1022306.contigs.RAST.CDS.2977, ERR1022306.contigs.RAST.CDS.708, ERR1022306.contigs.RAST.CDS.2719, ERR1022306.contigs.RAST.CDS.2358, ERR1022306.contigs.RAST.CDS.818, ERR1022306.contigs.RAST.CDS.932, ERR1022306.contigs.RAST.CDS.779, ERR1022306.contigs.RAST.CDS.2695, ERR1022306.contigs.RAST.CDS.363, ERR1022306.contigs.RAST.CDS.1476, ERR1022306.contigs.RAST.CDS.2391, ERR1022306.contigs.RAST.CDS.2724, ERR1022306.contigs.RAST.CDS.1602, ERR1022306.contigs.RAST.CDS.2726, ERR1022306.contigs.RAST.CDS.2725, ERR1022306.contigs.RAST.CDS.1601, ERR1022306.contigs.RAST.CDS.2034, ERR1022306.contigs.RAST.CDS.2181, ERR1022306.contigs.RAST.CDS.3285

Subsystem: Pentose phosphate pathway